One subsystem of BiGGr 562_61496, a genome-scale metabolic model of Escherichia coli (genome 562.61496): 16 reactions and 13 genes.
The model file names no subsystems; reactions are grouped by the subsystem or pathway that their identifiers have in BiGG, VMH, KEGG or MetaCyc, so a group may be only a fragment of its pathway.

- (2R,3S)-3-isopropylmalate(2-) + NAD(1-) → (2S)-2-isopropyl-3-oxosuccinate(2-) + hydron + NADH(2-) in the cytosol. 3-isopropylmalate dehydrogenase (EC 1.1.1.85), encoded by BKNJDOOD_04794.
- (2S)-2-isopropyl-3-oxosuccinate(2-) + hydron → 4-methyl-2-oxopentanoate + CO2 in the cytosol. 2-Oxo-4-methyl-3-carboxypentanoate decarboxylation (EC 1.1.1.85), spontaneous (no gene).
- 4-methyl-2-oxopentanoate + L-glutamate(1-) → 2-oxoglutarate(2-) + L-leucine zwitterion in the cytosol. leucine transaminase (irreversible) (EC 2.6.1.42, 2.6.1.6, 2.6.1.67), encoded by BKNJDOOD_00311 or BKNJDOOD_05435.
- 2-oxoglutarate(2-) + L-isoleucine zwitterion ⇌ (S)-3-methyl-2-oxovalerate + L-glutamate(1-) in the cytosol. isoleucine transaminase (EC 2.6.1.42), encoded by BKNJDOOD_00311.
- 2-oxoglutarate(2-) + L-valine zwitterion ⇌ 3-methyl-2-oxobutanoate + L-glutamate(1-) in the cytosol. valine transaminase (EC 2.6.1.42, 2.6.1.6), encoded by BKNJDOOD_00311.
- 3-methyl-2-oxobutanoate + acetyl-CoA(4-) + H2O → (2S)-2-isopropylmalate(2-) + coenzyme A(4-) + hydron in the cytosol. 2-isopropylmalate synthase (EC 2.3.3.13), encoded by BKNJDOOD_04792.
- 2-isopropylmaleate(2-) + H2O ⇌ (2S)-2-isopropylmalate(2-) in the cytosol. 2-isopropylmalate hydratase (EC 4.2.1.33), encoded by BKNJDOOD_04796 and BKNJDOOD_04795.
- 2-oxobutanoate + hydron + pyruvate → (S)-2-acetyl-2-hydroxybutanoate + CO2 in the cytosol. 2-aceto-2-hydroxybutanoate synthase (EC 2.2.1.6), encoded by BKNJDOOD_04790 and BKNJDOOD_04789.
- (S)-2-acetyl-2-hydroxybutanoate + hydron + NADPH(4-) ⇌ (2R,3R)-2,3-dihydroxy-3-methylpentanoate + NADP(3-) in the cytosol. ketol-acid reductoisomerase (2-Acetolactate) (EC 1.1.1.86), encoded by BKNJDOOD_00305.
- (2R,3R)-2,3-dihydroxy-3-methylpentanoate → (S)-3-methyl-2-oxovalerate + H2O in the cytosol. Dihydroxy-acid dehydratase (2,3-dihydroxy-3-methylpentanoate) (EC 4.2.1.9), encoded by BKNJDOOD_00310.
- (R)-2,3-dihydroxy-3-methylbutanoate + NADP(3-) ⇌ (2S)-2-hydroxy-2-methyl-3-oxobutanoate + hydron + NADPH(4-) in the cytosol. ketol-acid reductoisomerase (2,3-dihydroxy-3-methylbutanoate) (EC 1.1.1.383, 1.1.1.86), encoded by BKNJDOOD_00305.
- hydron + 2 pyruvate → (2S)-2-hydroxy-2-methyl-3-oxobutanoate + CO2 in the cytosol. acetolactate synthase (EC 2.2.1.6), encoded by BKNJDOOD_04790 and BKNJDOOD_04789.
- 3-methyl-2-oxobutanoate + L-alanine ⇌ pyruvate + L-valine zwitterion in the cytosol. Valine-pyruvate aminotransferase (EC 2.6.1.66), encoded by BKNJDOOD_00534.
- (R)-2,3-dihydroxy-3-methylbutanoate → 3-methyl-2-oxobutanoate + H2O in the cytosol. dihydroxy-acid dehydratase (2,3-dihydroxy-3-methylbutanoate) (EC 4.2.1.9), encoded by BKNJDOOD_00310.
- (2R,3S)-3-isopropylmalate(2-) ⇌ 2-isopropylmaleate(2-) + H2O in the cytosol. 3-isopropylmalate dehydratase (EC 4.2.1.33), encoded by BKNJDOOD_04796 and BKNJDOOD_04795.
- L-threonine zwitterion → 2-oxobutanoate + ammonium in the cytosol. L-threonine deaminase (EC 4.3.1.19), encoded by BKNJDOOD_00308 or BKNJDOOD_01079.

Subsystem: Valine, leucine, and isoleucine metabolism